Biosynthesis of secondary metabolites - Hoylesella buccalis (part 1 of 2)
KEGG pathway pbuc01110
Organism: Hoylesella buccalis (Prokaryotes > Bacteria > Bacteroidota > Hoylesella)
Derived from the reference map by orthology, which does not show that the pathway is active here.
Class: Pathway map

## dTDP-L-Rha biosynthesis, Glc-1P => dTDP-L-Rha (module M00793, complete in this genome)
(1) D-Glucose 1-phosphate <=> dTDP-glucose. dTTP + D-Glucose 1-phosphate <=> Diphosphate + dTDP-glucose (R02328, EC 2.7.7.24). Catalysed by glucose-1-phosphate thymidylyltransferase: rfbA (LK429_12045).
(2) dTDP-glucose <=> dTDP-4-oxo-6-deoxy-D-glucose. dTDP-glucose <=> dTDP-4-oxo-6-deoxy-D-glucose + H2O (R06513, EC 4.2.1.46). Catalysed by dTDP-glucose 4,6-dehydratase: rfbB (LK429_00935).
(3) dTDP-4-oxo-6-deoxy-D-glucose <=> dTDP-4-dehydro-beta-L-rhamnose (R06514, EC 5.1.3.13). Catalysed by dTDP-4-dehydrorhamnose 3,5-epimerase: rfbC (LK429_11345).
(4) dTDP-4-dehydro-beta-L-rhamnose <=> dTDP-L-rhamnose. dTDP-L-rhamnose + NADP+ <=> dTDP-4-dehydro-beta-L-rhamnose + NADPH + H+ (R02777, EC 1.1.1.133). Catalysed by dTDP-4-dehydrorhamnose reductase: rfbD (LK429_10340).

## Cysteine biosynthesis, serine => cysteine (module M00021, complete in this genome)
(1) L-Serine <=> O-Acetyl-L-serine. L-Serine + Acetyl-CoA <=> O-Acetyl-L-serine + CoA (R00586, EC 2.3.1.30). Catalysed by serine O-acetyltransferase: LK429_13015.
(2) O-Acetyl-L-serine + Hydrogen sulfide <=> L-Cysteine. O-Acetyl-L-serine + Hydrogen sulfide <=> L-Cysteine + Acetate (R00897, EC 2.5.1.47). Catalysed by cysteine synthase: cysK (LK429_06355).

## Riboflavin biosynthesis, plants and bacteria, GTP => riboflavin/FMN/FAD (module M00125, partly present)
(1) GTP <=> 2,5-Diamino-6-(5-phospho-D-ribosylamino)pyrimidin-4(3H)-one. GTP + 4 H2O <=> Formate + 2,5-Diamino-6-(5-phospho-D-ribosylamino)pyrimidin-4(3H)-one + 2 Orthophosphate (R00425, EC 3.5.4.25). Catalysed by 3,4-dihydroxy 2-butanone 4-phosphate synthase / GTP cyclohydrolase II: LK429_07455.
(2) 2,5-Diamino-6-(5-phospho-D-ribosylamino)pyrimidin-4(3H)-one <=> 5-Amino-6-(5'-phosphoribosylamino)uracil. 2,5-Diamino-6-(5-phospho-D-ribosylamino)pyrimidin-4(3H)-one + H2O <=> 5-Amino-6-(5'-phosphoribosylamino)uracil + Ammonia (R03459, EC 3.5.4.26). Catalysed by diaminohydroxyphosphoribosylaminopyrimidine deaminase / 5-amino-6-(5-phosphoribosylamino)uracil reductase: ribD (LK429_03625).
(3) 5-Amino-6-(5'-phosphoribosylamino)uracil <=> 5-Amino-6-(5'-phospho-D-ribitylamino)uracil. 5-Amino-6-(5'-phospho-D-ribitylamino)uracil + NADP+ <=> 5-Amino-6-(5'-phosphoribosylamino)uracil + NADPH + H+ (R03458, EC 1.1.1.193). Catalysed by diaminohydroxyphosphoribosylaminopyrimidine deaminase / 5-amino-6-(5-phosphoribosylamino)uracil reductase: ribD.
(4) 5-Amino-6-(5'-phospho-D-ribitylamino)uracil <=> 5-Amino-6-(1-D-ribitylamino)uracil. Reaction R07280. No gene is listed for this step.
(5) New starting compound: D-Ribulose 5-phosphate <=> L-3,4-Dihydroxybutan-2-one 4-phosphate. D-Ribulose 5-phosphate <=> L-3,4-Dihydroxybutan-2-one 4-phosphate + Formate (R07281, EC 4.1.99.12). Catalysed by 3,4-dihydroxy 2-butanone 4-phosphate synthase / GTP cyclohydrolase II: LK429_07455.
(6) 5-Amino-6-(1-D-ribitylamino)uracil + L-3,4-Dihydroxybutan-2-one 4-phosphate <=> 6,7-Dimethyl-8-(D-ribityl)lumazine. 5-Amino-6-(1-D-ribitylamino)uracil + L-3,4-Dihydroxybutan-2-one 4-phosphate <=> 6,7-Dimethyl-8-(D-ribityl)lumazine + 2 H2O + Orthophosphate (R04457, EC 2.5.1.78). Catalysed by 6,7-dimethyl-8-ribityllumazine synthase: ribH (LK429_08490).
(7) 6,7-Dimethyl-8-(D-ribityl)lumazine <=> Riboflavin. 2 6,7-Dimethyl-8-(D-ribityl)lumazine <=> Riboflavin + 5-Amino-6-(1-D-ribitylamino)uracil (R00066, EC 2.5.1.9). Catalysed by riboflavin synthase: LK429_00505.
(8) Riboflavin <=> FMN. ATP + Riboflavin <=> ADP + FMN (R00549, EC 2.7.1.26). Catalysed by riboflavin kinase / FMN adenylyltransferase: LK429_03585.
(9) FMN <=> FAD. ATP + FMN <=> Diphosphate + FAD (R00161, EC 2.7.7.2). Catalysed by riboflavin kinase / FMN adenylyltransferase: LK429_03585.

## C5 isoprenoid biosynthesis, non-mevalonate pathway (module M00096, partly present)
(1) D-Glyceraldehyde 3-phosphate + Pyruvate <=> 1-Deoxy-D-xylulose 5-phosphate. Pyruvate + D-Glyceraldehyde 3-phosphate <=> 1-Deoxy-D-xylulose 5-phosphate + CO2 (R05636, EC 2.2.1.7). Catalysed by 1-deoxy-D-xylulose-5-phosphate synthase: dxs (LK429_06395).
(2) 1-Deoxy-D-xylulose 5-phosphate <=> 2-C-Methyl-D-erythritol 4-phosphate. 2-C-Methyl-D-erythritol 4-phosphate + NADP+ <=> 1-Deoxy-D-xylulose 5-phosphate + NADPH + H+ (R05688, EC 1.1.1.267). Catalysed by 1-deoxy-D-xylulose-5-phosphate reductoisomerase: LK429_03260.
(3) 2-C-Methyl-D-erythritol 4-phosphate <=> 4-(Cytidine 5'-diphospho)-2-C-methyl-D-erythritol. 2-C-Methyl-D-erythritol 4-phosphate + CTP <=> 4-(Cytidine 5'-diphospho)-2-C-methyl-D-erythritol + Diphosphate (R05633, EC 2.7.7.60). Catalysed by 2-C-methyl-D-erythritol 4-phosphate cytidylyltransferase: LK429_03170.
(4) 4-(Cytidine 5'-diphospho)-2-C-methyl-D-erythritol <=> 2-Phospho-4-(cytidine 5'-diphospho)-2-C-methyl-D-erythritol. 4-(Cytidine 5'-diphospho)-2-C-methyl-D-erythritol + ATP <=> 2-Phospho-4-(cytidine 5'-diphospho)-2-C-methyl-D-erythritol + ADP (R05634, EC 2.7.1.148). Catalysed by 4-diphosphocytidyl-2-C-methyl-D-erythritol kinase: ispE (LK429_00460).
(5) 2-Phospho-4-(cytidine 5'-diphospho)-2-C-methyl-D-erythritol <=> 2-C-Methyl-D-erythritol 2,4-cyclodiphosphate. 2-Phospho-4-(cytidine 5'-diphospho)-2-C-methyl-D-erythritol <=> 2-C-Methyl-D-erythritol 2,4-cyclodiphosphate + CMP (R05637, EC 4.6.1.12). Catalysed by 2-C-methyl-D-erythritol 2,4-cyclodiphosphate synthase: ispF (LK429_03070).
(6) 2-C-Methyl-D-erythritol 2,4-cyclodiphosphate <=> 1-Hydroxy-2-methyl-2-butenyl 4-diphosphate. 2-C-Methyl-D-erythritol 2,4-cyclodiphosphate + 2 Reduced ferredoxin <=> 1-Hydroxy-2-methyl-2-butenyl 4-diphosphate + H2O + 2 Oxidized ferredoxin (R08689, EC 1.17.7.1). Catalysed by (E)-4-hydroxy-3-methylbut-2-enyl-diphosphate synthase: LK429_04170. Alternatively: 1-Hydroxy-2-methyl-2-butenyl 4-diphosphate + H2O + Oxidized flavodoxin <=> 2-C-Methyl-D-erythritol 2,4-cyclodiphosphate + Reduced flavodoxin (R10859, EC 1.17.7.3). Catalysed by (E)-4-hydroxy-3-methylbut-2-enyl-diphosphate synthase: LK429_04170.
(7) 1-Hydroxy-2-methyl-2-butenyl 4-diphosphate <=> Isopentenyl diphosphate. 1-Hydroxy-2-methyl-2-butenyl 4-diphosphate + 2 Reduced ferredoxin + 2 H+ <=> Isopentenyl diphosphate + 2 Oxidized ferredoxin + H2O (R05884, EC 1.17.7.4). Catalysed by 4-hydroxy-3-methylbut-2-en-1-yl diphosphate reductase: LK429_12920.
(8) Isopentenyl diphosphate <=> Dimethylallyl diphosphate. Reaction R01123. No gene is listed for this step.

## Lysine biosynthesis, DAP aminotransferase pathway, aspartate => lysine (module M00527, partly present)
(1) L-Aspartate <=> 4-Phospho-L-aspartate. ATP + L-Aspartate <=> ADP + 4-Phospho-L-aspartate (R00480, EC 2.7.2.4). Catalysed by aspartate kinase: LK429_11310; bifunctional aspartokinase / homoserine dehydrogenase 1: thrA (LK429_12280).
(2) 4-Phospho-L-aspartate <=> L-Aspartate 4-semialdehyde. L-Aspartate 4-semialdehyde + Orthophosphate + NADP+ <=> 4-Phospho-L-aspartate + NADPH + H+ (R02291, EC 1.2.1.11). Catalysed by aspartate-semialdehyde dehydrogenase: LK429_06170.
(3) L-Aspartate 4-semialdehyde <=> (2S,4S)-4-Hydroxy-2,3,4,5-tetrahydrodipicolinate. L-Aspartate 4-semialdehyde + Pyruvate <=> (2S,4S)-4-Hydroxy-2,3,4,5-tetrahydrodipicolinate + H2O (R10147, EC 4.3.3.7). Catalysed by 4-hydroxy-tetrahydrodipicolinate synthase: dapA (LK429_12535).
(4) (2S,4S)-4-Hydroxy-2,3,4,5-tetrahydrodipicolinate <=> 2,3,4,5-Tetrahydrodipicolinate. 2,3,4,5-Tetrahydrodipicolinate + NAD+ + H2O <=> (2S,4S)-4-Hydroxy-2,3,4,5-tetrahydrodipicolinate + NADH + H+ (R04198, EC 1.17.1.8). Catalysed by 4-hydroxy-tetrahydrodipicolinate reductase: dapB (LK429_03680). Alternatively: 2,3,4,5-Tetrahydrodipicolinate + NADP+ + H2O <=> (2S,4S)-4-Hydroxy-2,3,4,5-tetrahydrodipicolinate + NADPH + H+ (R04199, EC 1.17.1.8). Catalysed by 4-hydroxy-tetrahydrodipicolinate reductase: dapB.
(5) 2,3,4,5-Tetrahydrodipicolinate <=> LL-2,6-Diaminoheptanedioate. LL-2,6-Diaminoheptanedioate + 2-Oxoglutarate <=> 2,3,4,5-Tetrahydrodipicolinate + L-Glutamate + H2O (R07613, EC 2.6.1.83). Catalysed by LL-diaminopimelate aminotransferase: LK429_09435.
(6) LL-2,6-Diaminoheptanedioate <=> meso-2,6-Diaminoheptanedioate. Reaction R02735. No gene is listed for this step.
(7) meso-2,6-Diaminoheptanedioate <=> L-Lysine. meso-2,6-Diaminoheptanedioate <=> L-Lysine + CO2 (R00451, EC 4.1.1.20). Catalysed by diaminopimelate decarboxylase: lysA (LK429_11305).

## Menaquinone biosynthesis, chorismate (+ polyprenyl-PP) => menaquinol (module M00116, partly present)
(1) Chorismate <=> Isochorismate (R01717, EC 5.4.4.2). Catalysed by isochorismate synthase: LK429_01790.
(2) Isochorismate <=> 2-Succinyl-5-enolpyruvyl-6-hydroxy-3-cyclohexene-1-carboxylate. Isochorismate + 2-Oxoglutarate <=> 2-Succinyl-5-enolpyruvyl-6-hydroxy-3-cyclohexene-1-carboxylate + CO2 (R08165, EC 2.2.1.9). Catalysed by 2-succinyl-5-enolpyruvyl-6-hydroxy-3-cyclohexene-1-carboxylate synthase: menD (LK429_01785).
(3) 2-Succinyl-5-enolpyruvyl-6-hydroxy-3-cyclohexene-1-carboxylate <=> (1R,6R)-6-Hydroxy-2-succinylcyclohexa-2,4-diene-1-carboxylate. Reaction R08166. No gene is listed for this step.
(4) (1R,6R)-6-Hydroxy-2-succinylcyclohexa-2,4-diene-1-carboxylate <=> 2-Succinylbenzoate. 2-Succinylbenzoate + H2O <=> (1R,6R)-6-Hydroxy-2-succinylcyclohexa-2,4-diene-1-carboxylate (R04031, EC 4.2.1.113). Catalysed by o-succinylbenzoate synthase: LK429_01770.
(5) 2-Succinylbenzoate <=> 2-Succinylbenzoyl-CoA. ATP + 2-Succinylbenzoate + CoA <=> AMP + Diphosphate + 2-Succinylbenzoyl-CoA (R04030, EC 6.2.1.26). Catalysed by o-succinylbenzoate---CoA ligase: LK429_01765.
(6) 2-Succinylbenzoyl-CoA <=> 1,4-Dihydroxy-2-naphthoyl-CoA. 2-Succinylbenzoyl-CoA <=> 1,4-Dihydroxy-2-naphthoyl-CoA + H2O (R07263, EC 4.1.3.36). Catalysed by naphthoate synthase: menB (LK429_01780).
(7) 1,4-Dihydroxy-2-naphthoyl-CoA <=> 1,4-Dihydroxy-2-naphthoate. Reaction R07262. No gene is listed for this step.
(8) 1,4-Dihydroxy-2-naphthoate + all-trans-Polyprenyl diphosphate <=> Demethylmenaquinol. all-trans-Polyprenyl diphosphate + 1,4-Dihydroxy-2-naphthoate <=> Demethylmenaquinol + Diphosphate + CO2 (R10757, EC 2.5.1.74). Catalysed by 1,4-dihydroxy-2-naphthoate polyprenyltransferase: menA (LK429_00625).
(9) Demethylmenaquinol <=> Menaquinol. Demethylmenaquinol + S-Adenosyl-L-methionine <=> Menaquinol + S-Adenosyl-L-homocysteine (R09736, EC 2.1.1.163). Catalysed by demethylmenaquinone methyltransferase / 2-methoxy-6-polyprenyl-1,4-benzoquinol methylase: ubiE (LK429_11150).

## Shikimate pathway, phosphoenolpyruvate + erythrose-4P => chorismate (module M00022, partly present)
(1) Phosphoenolpyruvate + D-Erythrose 4-phosphate <=> 2-Dehydro-3-deoxy-D-arabino-heptonate 7-phosphate. Reaction R01826. No gene is listed for this step.
(2) 2-Dehydro-3-deoxy-D-arabino-heptonate 7-phosphate <=> 3-Dehydroquinate. 2-Dehydro-3-deoxy-D-arabino-heptonate 7-phosphate <=> 3-Dehydroquinate + Orthophosphate (R03083, EC 4.2.3.4). Catalysed by 3-dehydroquinate synthase: LK429_01760.
(3) 3-Dehydroquinate <=> 3-Dehydroshikimate. 3-Dehydroquinate <=> 3-Dehydroshikimate + H2O (R03084, EC 4.2.1.10). Catalysed by 3-dehydroquinate dehydratase II: aroQ (LK429_04010).
(4) 3-Dehydroshikimate <=> Shikimate. Reaction R02413. No gene is listed for this step.
(5) Shikimate <=> Shikimate 3-phosphate. ATP + Shikimate <=> ADP + Shikimate 3-phosphate (R02412, EC 2.7.1.71). Catalysed by shikimate kinase: LK429_03560.
(6) Shikimate 3-phosphate <=> 5-O-(1-Carboxyvinyl)-3-phosphoshikimate. Phosphoenolpyruvate + Shikimate 3-phosphate <=> Orthophosphate + 5-O-(1-Carboxyvinyl)-3-phosphoshikimate (R03460, EC 2.5.1.19). Catalysed by 3-phosphoshikimate 1-carboxyvinyltransferase: LK429_13155.
(7) 5-O-(1-Carboxyvinyl)-3-phosphoshikimate <=> Chorismate. 5-O-(1-Carboxyvinyl)-3-phosphoshikimate <=> Chorismate + Orthophosphate (R01714, EC 4.2.3.5). Catalysed by chorismate synthase: aroC (LK429_08610).

## Threonine biosynthesis, aspartate => homoserine => threonine (module M00018, partly present)
(1) L-Aspartate <=> 4-Phospho-L-aspartate. Reaction R00480 (LK429_11310, thrA), as in step 1 of module M00527.
(2) 4-Phospho-L-aspartate <=> L-Aspartate 4-semialdehyde. Reaction R02291 (LK429_06170), as in step 2 of module M00527.
(3) L-Aspartate 4-semialdehyde <=> L-Homoserine. L-Homoserine + NAD+ <=> L-Aspartate 4-semialdehyde + NADH + H+ (R01773, EC 1.1.1.3). Catalysed by bifunctional aspartokinase / homoserine dehydrogenase 1: thrA. Alternatively: L-Homoserine + NADP+ <=> L-Aspartate 4-semialdehyde + NADPH + H+ (R01775, EC 1.1.1.3). Catalysed by bifunctional aspartokinase / homoserine dehydrogenase 1: thrA.
(4) L-Homoserine <=> O-Phospho-L-homoserine. Reaction R01771. No gene is listed for this step.
(5) O-Phospho-L-homoserine <=> L-Threonine. Reaction R01466. No gene is listed for this step.

## C10-C20 isoprenoid biosynthesis, bacteria (module M00364, partly present)
(1) Dimethylallyl diphosphate + Isopentenyl diphosphate <=> Geranyl diphosphate. Dimethylallyl diphosphate + Isopentenyl diphosphate <=> Diphosphate + Geranyl diphosphate (R01658, EC 2.5.1.1). Catalysed by geranylgeranyl diphosphate synthase, type II: LK429_08435.
(2) Geranyl diphosphate + Isopentenyl diphosphate <=> trans,trans-Farnesyl diphosphate. Geranyl diphosphate + Isopentenyl diphosphate <=> Diphosphate + trans,trans-Farnesyl diphosphate (R02003, EC 2.5.1.10). Catalysed by geranylgeranyl diphosphate synthase, type II: LK429_08435.
(3) trans,trans-Farnesyl diphosphate + Isopentenyl diphosphate <=> Geranylgeranyl diphosphate. trans,trans-Farnesyl diphosphate + Isopentenyl diphosphate <=> Diphosphate + Geranylgeranyl diphosphate (R02061, EC 2.5.1.29). Catalysed by geranylgeranyl diphosphate synthase, type II: LK429_08435.

## Further reactions
3-Methyl-2-oxobutanoic acid <=> L-Valine. L-Valine + 2-Oxoglutarate <=> 3-Methyl-2-oxobutanoic acid + L-Glutamate (R01214, EC 2.6.1.42). Catalysed by branched-chain amino acid aminotransferase: LK429_00860.
(S)-3-Methyl-2-oxopentanoic acid <=> L-Isoleucine. L-Isoleucine + 2-Oxoglutarate <=> (S)-3-Methyl-2-oxopentanoic acid + L-Glutamate (R02199, EC 2.6.1.42). Catalysed by branched-chain amino acid aminotransferase: LK429_00860.
3-(Imidazol-4-yl)-2-oxopropyl phosphate <=> L-Histidinol phosphate. L-Histidinol phosphate + 2-Oxoglutarate <=> 3-(Imidazol-4-yl)-2-oxopropyl phosphate + L-Glutamate (R03243, EC 2.6.1.9). Catalysed by histidinol-phosphate aminotransferase: hisC (LK429_08225).
L-Glutamate <=> L-Glutamyl-tRNA(Glu). tRNA(Glu) + L-Glutamate + ATP <=> L-Glutamyl-tRNA(Glu) + Diphosphate + AMP (R05578, EC 6.1.1.17). Catalysed by glutamyl-tRNA synthetase: gltX (LK429_03340).
Hydroxymethylbilane <=> Uroporphyrinogen III. Hydroxymethylbilane <=> Uroporphyrinogen III + H2O (R03165, EC 4.2.1.75). Catalysed by uroporphyrinogen-III synthase: LK429_03960.
Coproporphyrinogen III <=> Protoporphyrinogen IX. Coproporphyrinogen III + 2 S-Adenosyl-L-methionine <=> Protoporphyrinogen IX + 2 CO2 + 2 L-Methionine + 2 5'-Deoxyadenosine (R06895, EC 1.3.98.3). Catalysed by oxygen-independent coproporphyrinogen III oxidase: hemN (LK429_07135).
Protoporphyrinogen IX <=> Protoporphyrin. Protoporphyrinogen IX + 3 Oxygen <=> Protoporphyrin + 3 Hydrogen peroxide (R03222, EC 1.3.3.4). Catalysed by protoporphyrinogen/coproporphyrinogen III oxidase: hemG (LK429_07140).
2-Phosphoglycolate <=> Glycolate. 2-Phosphoglycolate + H2O <=> Glycolate + Orthophosphate (R01334, EC 3.1.3.18). Catalysed by phosphoglycolate phosphatase: LK429_00515.
Glycine <=> L-Serine. 5,10-Methylenetetrahydrofolate + Glycine + H2O <=> Tetrahydrofolate + L-Serine (R00945, EC 2.1.2.1). Catalysed by glycine hydroxymethyltransferase: LK429_11860.
Hydroxypyruvate <=> D-Glycerate. D-Glycerate + NAD+ <=> Hydroxypyruvate + NADH + H+ (R01388, EC 1.1.1.29). Catalysed by glycerate dehydrogenase: LK429_00965.
Glycine <=> Ammonia. Glycine + Tetrahydrofolate + NAD+ <=> 5,10-Methylenetetrahydrofolate + Ammonia + CO2 + NADH + H+ (R01221, EC 1.4.1.27). Catalysed by glycine cleavage system P protein (glycine dehydrogenase) subunit 1: gcvPA (LK429_12305); glycine cleavage system P protein (glycine dehydrogenase) subunit 2: gcvPB (LK429_12310); dihydrolipoyl dehydrogenase: lpdA (LK429_12315); glycine cleavage system T protein (aminomethyltransferase): gcvT (LK429_12295); glycine cleavage system H protein: gcvH (LK429_12300).
2-Methoxy-6-all-trans-polyprenyl-1,4-benzoquinol <=> 5-Methoxy-2-methyl-3-(all-trans-polyprenyl)benzene-1,4-diol. S-Adenosyl-L-methionine + 2-Methoxy-6-all-trans-polyprenyl-1,4-benzoquinol <=> S-Adenosyl-L-homocysteine + 5-Methoxy-2-methyl-3-(all-trans-polyprenyl)benzene-1,4-diol (R09737, EC 2.1.1.201). Catalysed by demethylmenaquinone methyltransferase / 2-methoxy-6-polyprenyl-1,4-benzoquinol methylase: ubiE.
D-Fructose 6-phosphate <=> D-Mannose 6-phosphate. D-Mannose 6-phosphate <=> D-Fructose 6-phosphate (R00772, EC 5.3.1.8). Catalysed by mannose-6-phosphate isomerase: LK429_06380.
D-Mannose 6-phosphate <=> D-Mannose 1-phosphate (R01818, EC 5.4.2.8). Catalysed by phosphomannomutase: glmM (LK429_09110).
D-Mannose 1-phosphate <=> GDP-mannose. GTP + D-Mannose 1-phosphate <=> Diphosphate + GDP-mannose (R00885, EC 2.7.7.13). Catalysed by mannose-1-phosphate guanylyltransferase: LK429_03320, LK429_11615.
Anthraniloyl-CoA <=> 2-Methylquinolin-4-ol. Anthraniloyl-CoA + 2 Malonyl-CoA <=> 2-Methylquinolin-4-ol + 3 CO2 + 3 CoA (R12049, EC 2.3.1.-). Catalysed by acyl carrier protein: LK429_04185.
Indoleglycerol phosphate <=> Indole. Indoleglycerol phosphate <=> Indole + D-Glyceraldehyde 3-phosphate (R02340, EC 4.2.1.20). Catalysed by tryptophan synthase beta chain: LK429_01880.
L-Methionine <=> S-Adenosyl-L-methionine. Orthophosphate + Diphosphate + S-Adenosyl-L-methionine <=> ATP + L-Methionine + H2O (R00177, EC 2.5.1.6). Catalysed by S-adenosylmethionine synthetase: metK (LK429_03970).
(S)-Malate <=> Oxaloacetate. (S)-Malate + NAD+ <=> Oxaloacetate + NADH + H+ (R00342, EC 1.1.1.37). Catalysed by malate dehydrogenase: LK429_02835.
ADP-glucose <=> Amylose. ADP-glucose + Amylose <=> ADP + Amylose (R02421, EC 2.4.1.21). Catalysed by starch synthase: LK429_10635.
Amylose <=> Starch (R02110, EC 2.4.1.18). Catalysed by 1,4-alpha-glucan branching enzyme: LK429_11960.
Ammonia <=> L-Glutamine. ATP + L-Glutamate + Ammonia <=> ADP + Orthophosphate + L-Glutamine (R00253, EC 6.3.1.2). Catalysed by glutamine synthetase: LK429_04580.
L-Glutamine <=> Carbamoyl phosphate. 2 ATP + L-Glutamine + HCO3- + H2O <=> 2 ADP + Orthophosphate + L-Glutamate + Carbamoyl phosphate (R00575, EC 6.3.5.5). Catalysed by carbamoyl-phosphate synthase large subunit: carB (LK429_10865); carbamoyl-phosphate synthase small subunit: carA (LK429_10860).
Chorismate <=> Anthranilate. Chorismate + Ammonia <=> Anthranilate + Pyruvate + H2O (R00985, EC 4.1.3.27). Catalysed by anthranilate synthase component II: LK429_07675.
Chorismate <=> Anthranilate. Chorismate + L-Glutamine <=> Anthranilate + Pyruvate + L-Glutamate (R00986, EC 4.1.3.27). Catalysed by anthranilate synthase component II: LK429_07675.
Indoleglycerol phosphate <=> L-Tryptophan. L-Serine + Indoleglycerol phosphate <=> L-Tryptophan + D-Glyceraldehyde 3-phosphate + H2O (R02722, EC 4.2.1.20). Catalysed by tryptophan synthase beta chain: LK429_01880.
Chorismate <=> Prephenate (R01715, EC 5.4.99.5). Catalysed by chorismate mutase: LK429_09440.
Phenylpyruvate <=> L-Phenylalanine. L-Phenylalanine + 2-Oxoglutarate <=> Phenylpyruvate + L-Glutamate (R00694, EC 2.6.1.1, 2.6.1.9). Catalysed by aspartate aminotransferase: LK429_07460, LK429_11450; histidinol-phosphate aminotransferase: hisC.
trans,trans-Farnesyl diphosphate <=> di-trans,poly-cis-Undecaprenyl diphosphate. trans,trans-Farnesyl diphosphate + 8 Isopentenyl diphosphate <=> di-trans,poly-cis-Undecaprenyl diphosphate + 8 Diphosphate (R06447, EC 2.5.1.31). Catalysed by undecaprenyl diphosphate synthase: LK429_03770.
trans,trans-Farnesyl diphosphate <=> all-trans-Octaprenyl diphosphate. trans,trans-Farnesyl diphosphate + 5 Isopentenyl diphosphate <=> all-trans-Octaprenyl diphosphate + 5 Diphosphate (R09248, EC 2.5.1.90). Catalysed by octaprenyl-diphosphate synthase: LK429_04115.
Acyl-carrier protein + Malonyl-CoA <=> Malonyl-[acyl-carrier protein]. Malonyl-CoA + Acyl-carrier protein <=> CoA + Malonyl-[acyl-carrier protein] (R01626, EC 2.3.1.39). Catalysed by [acyl-carrier-protein] S-malonyltransferase: fabD (LK429_00660).
cis-beta-D-Glucosyl-2-hydroxycinnamate <=> cis-2-Hydroxycinnamate. cis-beta-D-Glucosyl-2-hydroxycinnamate + H2O <=> cis-2-Hydroxycinnamate + D-Glucose (R04998, EC 3.2.1.21). Catalysed by beta-glucosidase: LK429_01600, LK429_03490, bglX (LK429_06855).
